One subsystem of iMM904 (cselig/COBRApy_tools), a genome-scale metabolic model of Saccharomyces cerevisiae S288C: 12 reactions and 18 genes.

1. alcohol dehydrogenase glycerol NADP, EC 1.1.1.2, 1.1.1.21, 1.1.1.372
   D Glyceraldehyde + H + Nicotinamide adenine dinucleotide phosphate reduced → Glycerol + NADP+  (cytosol)
   Genes: GRE3 or YPR1

2. Glycerol dehydrogenase NADP dependent, EC 1.1.1.6
   Glycerol + NADP+ → Dihydroxyacetone + H + Nicotinamide adenine dinucleotide phosphate reduced  (cytosol)
   Genes: GCY1

3. dihydroxyacetone kinase, EC 2.7.1.29
   ATP + Dihydroxyacetone → ADP + Dihydroxyacetone phosphate + H  (cytosol)
   Genes: DAK1 or DAK2

4. glycerol 3 phosphate dehydrogenase NAD, EC 1.1.1.8
   Dihydroxyacetone phosphate + H + Nicotinamide adenine dinucleotide reduced → Glycerol 3 phosphate + NAD+  (cytosol)
   Genes: GPD1

5. glycerol 3 phosphatase, EC 3.1.3.2, 3.1.3.21
   Glycerol 3 phosphate + H2O → Glycerol + Phosphate  (cytosol)
   Genes: GPP2 or GPP1

6. glycerol kinase, EC 2.7.1.30
   ATP + Glycerol → ADP + Glycerol 3 phosphate + H  (cytosol)
   Genes: GUT1

7. Glycerophosphodiester phosphodiesterase Glycerophosphocholine, EC 3.1.4.46
   sn Glycero 3 phosphocholine + H2O → Choline + Glycerol 3 phosphate + H  (cytosol)
   Genes: GDE1

8. glycerol 3 phosphate dehydrogenase NAD mitochondrial, EC 1.1.1.8
   Dihydroxyacetone phosphate + H + Nicotinamide adenine dinucleotide reduced → Glycerol 3 phosphate + NAD+  (mitochondria)
   Genes: GPD2

9. glycerol 3 phosphate dehydrogenase FAD mitochondrial, EC 1.1.99.5
   FAD + Glycerol 3 phosphate → Dihydroxyacetone phosphate + FADH2  (mitochondria)
   Genes: GUT2

10. phosphatidylcholine diacylglycerol acyltransferase, EC 2.3.1.43
   1 2 Diacylglycerol yeast specific + Phosphatidylcholine yeast specific → 1 Acyl sn glycerol 3 phosphocholine yeast specific + triglyceride yeast specific  (cytosol)
   Genes: LRO1

11. Triacylglycerol lipase yeast specific
   H2O + 0.01 triglyceride yeast specific → 0.01 1 2 Diacylglycerol yeast specific + 0.02 Decanoate n C100 + 0.06 Dodecanoate n C120 + H + 0.27 Hexadecanoate n C160 + 0.17 Hexadecenoate n C161 + 0.05 octadecanoate n C180 + 0.24 octadecenoate n C181 + 0.09 octadecadienoate n C182 + 0.1 tetradecanoate n C140  (cytosol)
   Genes: TGL2 or TGL3

12. triglycerol synthesis
   0.01 1 2 Diacylglycerol yeast specific + 0.02 Decanoyl CoA n C100CoA + 0.06 Dodecanoyl CoA n C120CoA + 0.17 Hexadecenoyl CoA n C161CoA + 0.09 Octadecynoyl CoA n C182CoA + 0.24 Octadecenoyl CoA n C181CoA + 0.27 Palmitoyl CoA n C160CoA + 0.05 Stearoyl CoA n C180CoA + 0.1 Tetradecanoyl CoA n C140CoA → CoA + 0.01 triglyceride yeast specific  (cytosol)
   Genes: DGA1 or ARE1 or ARE2

Subsystem: Glycerolipid Metabolism